A KEGG organism pathway
Organism: Paraoerskovia sediminicola (Prokaryotes > Bacteria > Actinomycetota > Paraoerskovia)
Genes are placed on KEGG's reference pathway by orthology. The organism may not use every step.

## Reaction sequence 1 (genes listed for only part of it)
1) Sulfate => Adenylyl sulfate. ATP + Sulfate <=> Diphosphate + Adenylyl sulfate (R00529, EC 2.7.7.4). Catalysed by sulfate adenylyltransferase subunit 1: GCM125_03890; sulfate adenylyltransferase subunit 2: GCM125_03880.
2) Adenylyl sulfate => 3'-Phosphoadenylyl sulfate. Reaction R00509. No gene is listed for this step.
3) 3'-Phosphoadenylyl sulfate => Sulfite. Thioredoxin + 3'-Phosphoadenylyl sulfate <=> Thioredoxin disulfide + Sulfite + Adenosine 3',5'-bisphosphate (R02021, EC 1.8.4.8). Catalysed by phosphoadenosine phosphosulfate reductase: GCM125_03860.
4) Sulfite => Hydrogen sulfide. Hydrogen sulfide + 6 Oxidized ferredoxin + 3 H2O <=> Sulfite + 6 Reduced ferredoxin + 6 H+ (R00859, EC 1.8.7.1). Catalysed by sulfite reductase (ferredoxin): GCM125_03850.

## Further reactions
* Hydrogen sulfide => L-Cysteine. O-Acetyl-L-serine + Hydrogen sulfide <=> L-Cysteine + Acetate (R00897, EC 2.5.1.47). Catalysed by cysteine synthase: GCM125_00290, GCM125_32980.

Name of this pathway: Sulfur cycle - Paraoerskovia sediminicola
KEGG pathway psek01320
Class: Pathway map

## Modules complete in this genome
* Cysteine biosynthesis, serine => cysteine (M00021)
